One subsystem of HOT1A3_2OrMore_gapfill_model_SEED_model (wosnat/HOT1A3-model), a genome-scale metabolic model of an organism or community that the file does not name: 6 reactions and 5 genes.
The model file names no subsystems; reactions are grouped by the subsystem or pathway that their identifiers have in BiGG, VMH, KEGG or MetaCyc, so a group may be only a fragment of its pathway.

- ATP + D-fructose-6-phosphate → ADP + H+ + D-fructose-1,6-bisphosphate in the cytosol_0. ATP:D-fructose-6-phosphate 1-phosphotransferase (EC 2.7.1.11), encoded by ACZ81_RS10020.
- H2O + D-fructose-1,6-bisphosphate → Phosphate + D-fructose-6-phosphate in the cytosol_0. D-Fructose-1,6-bisphosphate 1-phosphohydrolase (EC 3.1.3.11), encoded by ACZ81_RS00890.
- D-fructose-1,6-bisphosphate ⇌ Glycerone-phosphate + Glyceraldehyde3-phosphate in the cytosol_0. D fructose 1 6 bisphosphate D glyceraldehyde 3 phosphate lyase glycerone phosphate forming (EC 4.1.2.13), encoded by ACZ81_RS03955.
- NAD + S-(Hydroxymethyl)glutathione ⇌ NADH + H+ + S-Formylglutathione in the cytosol_0. S-(hydroxymethyl)glutathione dehydrogenase (EC 1.-.-.-, 1.1.1.284), encoded by ACZ81_RS15075.
- H2O + S-Formylglutathione ⇌ GSH + Formate + H+ in the cytosol_0. S-Formylglutathione hydrolase (EC 3.1.2.12), encoded by ACZ81_RS16350.
- GSH + Formaldehyde ⇌ S-(Hydroxymethyl)glutathione in the cytosol_0. S-(hydroxymethyl)glutathione synthase (EC 4.4.1.22), encoded by unknown gene.

Genes: ACZ81_RS10020, ACZ81_RS00890, ACZ81_RS03955, ACZ81_RS15075, ACZ81_RS16350

Subsystem: Methane metabolism